Terpenoid backbone biosynthesis in Klebsiella pneumoniae subsp pneumoniae KPNIH7
Subsystem of AGORA2 Klebsiella pneumoniae subsp pneumoniae KPNIH7, a genome-scale metabolic model of Klebsiella pneumoniae subsp pneumoniae KPNIH7, version 2.01. It holds 19 reactions and 18 genes.
Reactions are grouped by the subsystem they have in other AGORA2 strains.

1. 1-deoxy-D-xylulose 5-phosphate synthase (DXPS), EC 4.1.3.37
   Glyceraldehyde 3-phosphate + H+ + Pyruvate -> CO2 + 1-deoxy-D-xylulose 5-phosphate  (cytoplasm)
   Genes: 1094167.3.173.peg

2. 1-deoxy-D-xylulose reductoisomerase, reversible (DXPRIr), EC 1.1.1.267
   1-deoxy-D-xylulose 5-phosphate + H+ + NADPH <-> 2-C-methyl-D-erythritol 4-phosphate + NADP+  (cytoplasm)
   Genes: KPNIH7_RS08160 or WP_002889310.1

3. 2-C-methyl-D-erythritol 4-phosphate cytidylyltransferase (MEPCT), EC 2.7.7.60
   2-C-methyl-D-erythritol 4-phosphate + CTP + H+ -> 4-(cytidine 5-diphospho)-2-C-methyl-D-erythritol + Diphosphate  (cytoplasm)
   Genes: WP_004151063.1 or KPNIH7_RS24880

4. 4-(cytidine 5-diphospho)-2-C-methyl-D-erythritol kinase (CDPMEK), EC 2.7.1.148
   4-(cytidine 5-diphospho)-2-C-methyl-D-erythritol + ATP -> 2-phospho-4-(cytidine 5-diphospho)-2-C-methyl-D-erythritol + ADP + H+  (cytoplasm)
   Genes: KPNIH7_RS14780

5. 2-C-methyl-D-erythritol 2,4-cyclodiphosphate synthase (MECDPS), EC 4.6.1.12
   2-phospho-4-(cytidine 5-diphospho)-2-C-methyl-D-erythritol -> 2-C-methyl-D-erythritol 2,4-cyclodiphosphate + CMP  (cytoplasm)
   Genes: KPNIH7_RS24885 or WP_002915113.1

6. 2C-methyl-D-erythritol 2,4 cyclodiphosphate dehydratase (MECDPDH2), EC 1.17.7.1
   2-C-methyl-D-erythritol 2,4-cyclodiphosphate + NADH -> 1-hydroxy-2-methyl-2-(E)-butenyl 4-diphosphate + H2O + NAD+  (cytoplasm)
   Genes: KPNIH7_RS07815

7. 1-hydroxy-2-methyl-2-(E)-butenyl 4-diphosphate reductase (dmpp) (DMPPS), EC 1.17.1.2
   1-hydroxy-2-methyl-2-(E)-butenyl 4-diphosphate + H+ + NADH -> Dimethylallyl diphosphate + H2O + NAD+  (cytoplasm)
   Genes: WP_002887979.1 or KPNIH7_RS15395

8. Dimethylallyl-diphosphate:aspulvinone-E dimethylallyltransferase (DMADPMAT)
   Aspulvinone E + 2 Dimethylallyl diphosphate <-> Aspulvinone H + 2 Diphosphate  (cytoplasm)
   Genes: KPNIH7_RS11000

9. 4-hydroxy-3-methylbut-2-enyl diphosphate reductase (NADP), reversible (DMPPS2r), EC 1.17.1.2
   1-hydroxy-2-methyl-2-(E)-butenyl 4-diphosphate + H+ + NADPH <-> Dimethylallyl diphosphate + H2O + NADP+  (cytoplasm)
   Genes: KPNIH7_RS15395 or WP_002887979.1

10. dimethylallyl-diphosphate:leachianone-G 2-dimethylallyltransferase (LCNGDMAT)
   Dimethylallyl diphosphate + Leachianone G <-> Diphosphate + Sophoraflavanone G  (cytoplasm)
   Genes: KPNIH7_RS12145

11. dimethylallyl-diphosphate:naringenin 8-dimethylallyltransferase (NGNDMAT)
   Dimethylallyl diphosphate + Naringenin <-> Flavaprenin + Diphosphate  (cytoplasm)
   Genes: KPNIH7_RS09590 or WP_002882914.1

12. 1-hydroxy-2-methyl-2-(E)-butenyl 4-diphosphate reductase (ipdp) (IPDPS), EC 1.17.1.2
   1-hydroxy-2-methyl-2-(E)-butenyl 4-diphosphate + H+ + NADH -> H2O + Isopentenyl diphosphate + NAD+  (cytoplasm)
   Genes: KPNIH7_RS15395 or WP_002887979.1

13. geranylgeranyltranstransferase (GGTT), EC 2.5.1.81
   2-trans,6-trans,10-trans-geranylgeranyl diphosphate(3-) + Isopentenyl diphosphate -> all-trans-Pentaprenyl diphosphate + Diphosphate  (cytoplasm)
   Genes: KPNIH7_RS24010 or WP_002918380.1

14. trans-pentaprenyltranstransferase (PPTT), EC 2.5.1.90
   Isopentenyl diphosphate + all-trans-Pentaprenyl diphosphate -> all-trans-Hexaprenyl diphosphate + Diphosphate  (cytoplasm)
   Genes: WP_002918380.1 or KPNIH7_RS24010

15. trans-hexaprenyltranstransferase (HEXTT), EC 2.5.1.30
   all-trans-Hexaprenyl diphosphate + Isopentenyl diphosphate -> all-trans-Heptaprenyl diphosphate + Diphosphate  (cytoplasm)
   Genes: KPNIH7_RS24010 or WP_002918380.1

16. all-trans-Heptaprenyltransferase (HETT), EC 2.5.1.90
   all-trans-Heptaprenyl diphosphate + Isopentenyl diphosphate -> all-trans-Octaprenyl diphosphate + Diphosphate  (cytoplasm)
   Genes: WP_002918380.1 or KPNIH7_RS24010

17. isopentenyl-diphosphateNAD(P)+ oxidoreductase (IPDPS2), EC 1.17.1.2
   1-hydroxy-2-methyl-2-(E)-butenyl 4-diphosphate + H+ + NADPH -> H2O + Isopentenyl diphosphate + NADP+  (cytoplasm)
   Genes: WP_002887979.1 or KPNIH7_RS15395

18. S-prenyl-L-cysteine:oxygen oxidoreductase (PCYSOR)
   H2O + O2 + Prenyl-L-cysteine -> L-cysteine + Hydrogen peroxide + Prenal  (cytoplasm)
   Genes: WP_002886721.1

19. solanesyl-diphosphate:4-hydroxybenzoate nonaprenyltransferase (SDPNPT)
   4-hydroxybenzoate + all-trans-Nonaprenyl diphosphate; solanesyl diphosphate <-> Nonaprenyl-4-hydroxybenzoate + Diphosphate  (cytoplasm)
   Genes: KPNIH7_RS11000

Genes: KPNIH7_RS14780, KPNIH7_RS11000, WP_002887979.1, KPNIH7_RS15395, KPNIH7_RS08160, WP_002889310.1, 1094167.3.173.peg, KPNIH7_RS24010, WP_002918380.1, KPNIH7_RS12145, KPNIH7_RS07815, KPNIH7_RS24885, WP_002915113.1, WP_004151063.1, KPNIH7_RS24880, KPNIH7_RS09590, WP_002882914.1, WP_002886721.1